Riboflavin metabolism in Gardnerella vaginalis
Subsystem of 2702.446 (emmamglass/bacterialvaginosis_interactions), a genome-scale metabolic model of Gardnerella vaginalis. It holds 4 reactions and 3 genes.
The model file names no subsystems; reactions are grouped by the subsystem or pathway that their identifiers have in BiGG, VMH, KEGG or MetaCyc, so a group may be only a fragment of its pathway.
The model names genes by KEGG entries, such as sbr:SY1_23010. These are probably homologs, not this organism's own genes.

1. ATP:riboflavin 5'-phosphotransferase (rxn32424_c), EC 2.7.1.26
   Riboflavin + ATP <=> ADP + FMN  (cytosol)
   Genes: sbr:SY1_23010 or gva:HMPREF0424_0288

2. ATP:FMN adenylyltransferase (rxn33129_c), EC 2.7.7.2
   ATP + FMN => FAD + PPi  (cytosol)
   Genes: sbr:SY1_23010 or gva:HMPREF0424_0288

3. 5-amino-6-(5-phosphoribitylamino)uracil phosphatase (rxn31834_c), EC 3.1.3.-, 3.1.3.104
   5-Amino-6--5-phosphoribitylaminouracil + H2O => 4--1-D-Ribitylamino-5-aminouracil + Phosphate  (cytosol)
   Genes: lbw:C3V36_08805

4. FAD nucleotidohydrolase (rxn00121_c), EC 3.6.1.18, 3.6.1.9
   FAD + H2O => FMN + AMP + 2 H+  (cytosol)

Genes: sbr:SY1_23010, gva:HMPREF0424_0288, lbw:C3V36_08805